Pathway: Taurine and hypotaurine metabolism - Serratia marcescens subsp. marcescens Db11
KEGG pathway smac00430
Organism: Serratia marcescens subsp. marcescens Db11 (Prokaryotes > Bacteria > Enterobacteria > Serratia)
Derived from the reference map by orthology, which does not show that the pathway is active here.
Class: Metabolism > Metabolism of other amino acids

## Phosphate acetyltransferase-acetate kinase pathway, acetyl-CoA => acetate (module M00579, complete in this genome)
(1) Acetyl-CoA <=> Acetyl phosphate. Acetyl-CoA + Orthophosphate <=> CoA + Acetyl phosphate (R00230, EC 2.3.1.8). Catalysed by phosphate acetyltransferase: pta (SMDB11_2709).
(2) Acetyl phosphate <=> Acetate. ATP + Acetate <=> ADP + Acetyl phosphate (R00315, EC 2.7.2.1). Catalysed by acetate kinase: ackA (SMDB11_2708).

## Further reactions
- Taurine => 5-L-Glutamyl-taurine. (5-L-Glutamyl)-peptide + Taurine <=> Peptide + 5-L-Glutamyl-taurine (R01687, EC 2.3.2.2). Catalysed by gamma-glutamyltranspeptidase / glutathione hydrolase: ggt (SMDB11_0309), SMDB11_1749.
- Taurine => Aminoacetaldehyde + Sulfite. Taurine + 2-Oxoglutarate + Oxygen <=> Sulfite + Aminoacetaldehyde + Succinate + CO2 (R05320, EC 1.14.11.17). Catalysed by taurine dioxygenase: tauD (SMDB11_3818).

## Compounds on the reference map, across all species
Pyruvate; Acetyl-CoA; L-Glutamate; 2-Oxoglutarate; Acetate; L-Alanine; Acetaldehyde; Sulfite; L-Cysteine; Acetyl phosphate; Taurine; L-Cysteate; Hypotaurine; Sulfoacetaldehyde; 3-Sulfino-L-alanine; Cysteamine; Taurocyamine; N-Phosphotaurocyamine; Taurocholate; 2-Hydroxyethanesulfonate; 5-L-Glutamyl-taurine; Aminoacetaldehyde; Sulfoacetate; Sulfoacetyl-CoA

## Modules complete in this genome
- Phosphate acetyltransferase-acetate kinase pathway, acetyl-CoA => acetate (M00579)

## Related pathways
- Cysteine and methionine metabolism; Cyanoamino acid metabolism; Glutathione metabolism; Pyruvate metabolism; Sulfur metabolism
